One subsystem of Rhizobium_leguminosarum_bv._viciae_3841_SEED_model (yw595/SEED), a genome-scale metabolic model of Rhizobium johnstonii 3841: 4 reactions and 7 genes.

reaction | equation | compartment | EC | gene rule | PMID
Phenylpyruvate:oxygen oxidoreductase (hydroxylating,decarboxylating) | O2 + Phenylpyruvate -> CO2 + 2-Hydroxyphenylacetate | cytosol | 1.13.11.27 | (peg.1950) or (peg.2944) or (peg.5172) | -
L-Phenylalanine,tetrahydrobiopterin:oxygen oxidoreductase | O2 + L-Phenylalanine + Tetrahydrobiopterin -> H2O + L-Tyrosine + Dihydrobiopterin | cytosol | 1.14.16.1 | peg.1947 | -
rxn02883 | 2,4-Dihydroxyhept-2-enedioate -> H2O + 2-Oxohept-3-enedioate | cytosol | 4.2.1.- | peg.6402 | -
rxn01203 | 2,4-Dihydroxyhept-2-enedioate -> Pyruvate + 4-Oxobutanoate | cytosol | 4.1.2.- | (peg.5245) or (peg.6556) | -

Subsystem: Aromatic amino acid degradation